One subsystem of Path2Models BMID000000140274, a genome-scale metabolic model of Dehalococcoides sp. (strain VS): 1 reaction and 1 gene.
The model assigns no subsystems; reactions are grouped by the KEGG pathway of their KEGG reaction, so a group may be only a fragment of its pathway. Arrows are two-way because the pipeline did not curate directions.

1. Benzoyl phosphate phosphohydrolase, EC 3.6.1.7
   H2O + Benzoyl phosphate ⇌ 2 H(+) + benzoate + phosphate  (intracellular)
   Genes: DhcVS_899

Subsystem: Aminobenzoate degradation